Glutathione metabolism in Lactiplantibacillus plantarum
Subsystem of Lactobacillus plantarum strain C410L1 (Tjmoutinho/Lactobacillus), a genome-scale metabolic model of Lactiplantibacillus plantarum. It holds 5 reactions and 5 genes.
The model file names no subsystems; reactions are grouped by the subsystem or pathway that their identifiers have in BiGG, VMH, KEGG or MetaCyc, so a group may be only a fragment of its pathway.

reaction | equation | compartment | EC | gene rule | PMID
L-cysteinylglycine dipeptidase | H2O + Cys-Gly <-> Glycine + L-Cysteine | cytosol | 3.4.11.1, 3.4.11.2, 3.4.11.23 | 1590_._310_._peg_._2253 or 1590_._310_._peg_._1147 | -
gamma-L-Glutamyl-L-cysteine:glycine ligase (ADP-forming) | ATP + Glycine + gamma-Glutamylcysteine -> ADP + Phosphate + GSH + H+ | cytosol | 6.3.2.3 | 1590_._310_._peg_._506 | -
Glutathione:hydrogen-peroxide oxidoreductase | H2O2 + 2 GSH -> 2 H2O + Oxidized glutathione | cytosol | 1.11.1.9 | 1590_._310_._peg_._2279 or 1590_._310_._peg_._2279 | -
Thiosulfate:thiol sulfurtransferase | 2 GSH + H2S2O3 <-> H+ + Sulfite + Oxidized glutathione + H2S | cytosol | 2.8.1.3 | 1590_._310_._peg_._635 | -
L-Glutamate:L-cysteine gamma-ligase (ADP-forming) | ATP + L-Glutamate + L-Cysteine -> ADP + Phosphate + H+ + gamma-Glutamylcysteine | cytosol | 6.3.2.2 | 1590_._310_._peg_._506 | -

Genes: 1590_._310_._peg_._506, 1590_._310_._peg_._2253, 1590_._310_._peg_._1147, 1590_._310_._peg_._2279, 1590_._310_._peg_._635